B2M13 (sirno/niche_expansion_data): Transport, Inner Membrane (part 2 of 2)
Organism: an organism or community that the file does not name
213 reactions and 165 genes.
The model file names no subsystems; reactions are grouped by the subsystem or pathway that their identifiers have in BiGG, VMH, KEGG or MetaCyc, so a group may be only a fragment of its pathway.

121. S-methylmethionine permease (periplasm)
   H+ [periplasm] + S-Methyl-L-methionine [periplasm] => H+ [cytosol] + S-Methyl-L-methionine [cytosol]
   Genes: SEED_fig_6666666_289157_peg_3209

122. Mannitol transport via PEP:Pyr PTS (periplasm)
   Phosphoenolpyruvate [cytosol] + D-Mannitol [periplasm] => D-Mannitol 1-phosphate [cytosol] + Pyruvate [cytosol]
   Genes: SEED_fig_6666666_289157_peg_1132

123. Manganese (Mn+2) transport in via proton symport (periplasm)
   H+ [periplasm] + Mn2+ [periplasm] => H+ [cytosol] + Mn2+ [cytosol]
   Genes: SEED_fig_6666666_289157_peg_2156

124. Nicotinic acid uptake (periplasm)
   Nicotinate [periplasm] => Nicotinate [cytosol]

125. Nickel transport out via antiport (periplasm)
   Nickel [cytosol] + H+ [periplasm] + Potassium [periplasm] => H+ [cytosol] + Potassium [cytosol] + Nickel [periplasm]
   Genes: SEED_fig_6666666_289157_peg_163 or (SEED_fig_6666666_289157_peg_1038 and SEED_fig_6666666_289157_peg_462) or (SEED_fig_6666666_289157_peg_1038 and SEED_fig_6666666_289157_peg_163 and SEED_fig_6666666_289157_peg_462)

126. NMN transport via NMN glycohydrolase (periplasm), EC 3.2.2.14
   H2O [cytosol] + NMN [periplasm] => H+ [cytosol] + Nicotinamide [cytosol] + Alpha-D-Ribose 5-phosphate [cytosol]

127. Nitrate transport via ABC system (periplasm), EC 3.6.3.26
   ATP [cytosol] + H2O [cytosol] + Nitrate [periplasm] => ADP [cytosol] + H+ [cytosol] + Nitrate [cytosol] + Phosphate [cytosol]
   Genes: SEED_fig_6666666_289157_peg_2232

128. Oxaloacetate transport via proton symport 2 H  periplasm
   2 H+ [periplasm] + Oxaloacetate [periplasm] => 2 H+ [cytosol] + Oxaloacetate [cytosol]
   Genes: SEED_fig_6666666_289157_peg_2566

129. Ornithine transport via ABC system (periplasm), EC 3.6.3.21
   ATP [cytosol] + H2O [cytosol] + Ornithine [periplasm] => ADP [cytosol] + H+ [cytosol] + Ornithine [cytosol] + Phosphate [cytosol]
   Genes: (SEED_fig_6666666_289157_peg_930 and SEED_fig_6666666_289157_peg_934) or (SEED_fig_6666666_289157_peg_932 and SEED_fig_6666666_289157_peg_934) or (SEED_fig_6666666_289157_peg_1000 and SEED_fig_6666666_289157_peg_930 and SEED_fig_6666666_289157_peg_932) or (SEED_fig_6666666_289157_peg_1000 and SEED_fig_6666666_289157_peg_931 and SEED_fig_6666666_289157_peg_932) or (SEED_fig_6666666_289157_peg_930 and SEED_fig_6666666_289157_peg_932 and SEED_fig_6666666_289157_peg_934) or (SEED_fig_6666666_289157_peg_931 and SEED_fig_6666666_289157_peg_932 and SEED_fig_6666666_289157_peg_934 and SEED_fig_6666666_289157_peg_999)

130. Phosphatidate transport via ABC system (n-C12:0, periplasm)
   ATP [cytosol] + H2O [cytosol] + 1,2-didodecanoyl-sn-glycerol 3-phosphate [cytosol] => ADP [cytosol] + H+ [cytosol] + Phosphate [cytosol] + 1,2-didodecanoyl-sn-glycerol 3-phosphate [periplasm]
   Genes: SEED_fig_6666666_289157_peg_2796 or SEED_fig_6666666_289157_peg_908

131. Phosphatidate transport via ABC system (n-C14:0, periplasm)
   ATP [cytosol] + H2O [cytosol] + 1,2-ditetradecanoyl-sn-glycerol 3-phosphate [cytosol] => ADP [cytosol] + H+ [cytosol] + Phosphate [cytosol] + 1,2-ditetradecanoyl-sn-glycerol 3-phosphate [periplasm]
   Genes: SEED_fig_6666666_289157_peg_2796 or SEED_fig_6666666_289157_peg_908

132. Phosphatidate transport via ABC system (n-C14:1, periplasm)
   ATP [cytosol] + H2O [cytosol] + 1,2-ditetradec-7-enoyl-sn-glycerol 3-phosphate [cytosol] => ADP [cytosol] + H+ [cytosol] + Phosphate [cytosol] + 1,2-ditetradec-7-enoyl-sn-glycerol 3-phosphate [periplasm]
   Genes: SEED_fig_6666666_289157_peg_2796 or SEED_fig_6666666_289157_peg_908

133. Phosphatidate transport via ABC system (n-C16:0, periplasm)
   ATP [cytosol] + H2O [cytosol] + 1,2-dihexadecanoyl-sn-glycerol 3-phosphate [cytosol] => ADP [cytosol] + H+ [cytosol] + Phosphate [cytosol] + 1,2-dihexadecanoyl-sn-glycerol 3-phosphate [periplasm]
   Genes: SEED_fig_6666666_289157_peg_2796 or SEED_fig_6666666_289157_peg_908

134. Phosphatidate transport via ABC system (n-C16:1, periplasm)
   ATP [cytosol] + H2O [cytosol] + 1,2-dihexadec-9-enoyl-sn-glycerol 3-phosphate [cytosol] => ADP [cytosol] + H+ [cytosol] + Phosphate [cytosol] + 1,2-dihexadec-9-enoyl-sn-glycerol 3-phosphate [periplasm]
   Genes: SEED_fig_6666666_289157_peg_2796 or SEED_fig_6666666_289157_peg_908

135. Phosphatidate transport via ABC system (n-C18:0, periplasm)
   ATP [cytosol] + H2O [cytosol] + 1,2-dioctadecanoyl-sn-glycerol 3-phosphate [cytosol] => ADP [cytosol] + H+ [cytosol] + Phosphate [cytosol] + 1,2-dioctadecanoyl-sn-glycerol 3-phosphate [periplasm]
   Genes: SEED_fig_6666666_289157_peg_2796 or SEED_fig_6666666_289157_peg_908

136. Phosphatidate transport via ABC system (n-C18:1, periplasm)
   ATP [cytosol] + H2O [cytosol] + 1,2-dioctadec-11-enoyl-sn-glycerol 3-phosphate [cytosol] => ADP [cytosol] + H+ [cytosol] + Phosphate [cytosol] + 1,2-dioctadec-11-enoyl-sn-glycerol 3-phosphate [periplasm]
   Genes: SEED_fig_6666666_289157_peg_2796 or SEED_fig_6666666_289157_peg_908

137. Phenylacetic acid transport via sodium symport MSF
   Sodium [periplasm] + Phenylacetic acid [periplasm] <=> Sodium [cytosol] + Phenylacetic acid [cytosol]

138. Phosphatidylethanolamine transport via ABC system (n-C12:0, periplasm)
   ATP [cytosol] + H2O [cytosol] + Phosphatidylethanolamine (didodecanoyl, n-C12:0) [cytosol] => ADP [cytosol] + H+ [cytosol] + Phosphate [cytosol] + Phosphatidylethanolamine (didodecanoyl, n-C12:0) [periplasm]
   Genes: SEED_fig_6666666_289157_peg_2796 or SEED_fig_6666666_289157_peg_293 or SEED_fig_6666666_289157_peg_908

139. Phosphatidylethanolamine transport via ABC system (n-C14:0, periplasm)
   ATP [cytosol] + H2O [cytosol] + Phosphatidylethanolamine (ditetradecanoyl, n-C14:0) [cytosol] => ADP [cytosol] + H+ [cytosol] + Phosphate [cytosol] + Phosphatidylethanolamine (ditetradecanoyl, n-C14:0) [periplasm]
   Genes: SEED_fig_6666666_289157_peg_2796 or SEED_fig_6666666_289157_peg_908

140. Phosphatidylethanolamine transport via ABC system (n-C14:1, periplasm)
   ATP [cytosol] + H2O [cytosol] + Phosphatidylethanolamine (ditetradec-7-enoyl, n-C14:1) [cytosol] => ADP [cytosol] + H+ [cytosol] + Phosphate [cytosol] + Phosphatidylethanolamine (ditetradec-7-enoyl, n-C14:1) [periplasm]
   Genes: SEED_fig_6666666_289157_peg_2796 or SEED_fig_6666666_289157_peg_908

141. Phosphatidylethanolamine transport via ABC system (n-C16:0, periplasm)
   ATP [cytosol] + H2O [cytosol] + Phosphatidylethanolamine (dihexadecanoyl, n-C16:0) [cytosol] => ADP [cytosol] + H+ [cytosol] + Phosphate [cytosol] + Phosphatidylethanolamine (dihexadecanoyl, n-C16:0) [periplasm]
   Genes: SEED_fig_6666666_289157_peg_2796 or SEED_fig_6666666_289157_peg_293 or SEED_fig_6666666_289157_peg_908

142. Phosphatidylethanolamine transport via ABC system (n-C16:1, periplasm)
   ATP [cytosol] + H2O [cytosol] + Phosphatidylethanolamine (dihexadec-9enoyl, n-C16:1) [cytosol] => ADP [cytosol] + H+ [cytosol] + Phosphate [cytosol] + Phosphatidylethanolamine (dihexadec-9enoyl, n-C16:1) [periplasm]
   Genes: SEED_fig_6666666_289157_peg_2796 or SEED_fig_6666666_289157_peg_293 or SEED_fig_6666666_289157_peg_908

143. Phosphatidylethanolamine transport via ABC system (n-C18:0, periplasm)
   ATP [cytosol] + H2O [cytosol] + Phosphatidylethanolamine (dioctadecanoyl, n-C18:0) [cytosol] => ADP [cytosol] + H+ [cytosol] + Phosphate [cytosol] + Phosphatidylethanolamine (dioctadecanoyl, n-C18:0) [periplasm]
   Genes: SEED_fig_6666666_289157_peg_2796 or SEED_fig_6666666_289157_peg_293 or SEED_fig_6666666_289157_peg_908

144. Phosphatidylethanolamine transport via ABC system (n-C18:1, periplasm)
   ATP [cytosol] + H2O [cytosol] + Phosphatidylethanolamine (dioctadec-11-enoyl, n-C18:1) [cytosol] => ADP [cytosol] + H+ [cytosol] + Phosphate [cytosol] + Phosphatidylethanolamine (dioctadec-11-enoyl, n-C18:1) [periplasm]
   Genes: SEED_fig_6666666_289157_peg_2796 or SEED_fig_6666666_289157_peg_293 or SEED_fig_6666666_289157_peg_908

145. Phosphatidylglycerol transport via ABC system (n-C12:0, periplasm)
   ATP [cytosol] + H2O [cytosol] + Phosphatidylglycerol (didodecanoyl, n-C12:0) [cytosol] => ADP [cytosol] + H+ [cytosol] + Phosphate [cytosol] + Phosphatidylglycerol (didodecanoyl, n-C12:0) [periplasm]
   Genes: SEED_fig_6666666_289157_peg_2796 or SEED_fig_6666666_289157_peg_908

146. Phosphatidylglycerol transport via ABC system (n-C14:0, periplasm)
   ATP [cytosol] + H2O [cytosol] + Phosphatidylglycerol (ditetradecanoyl, n-C14:0) [cytosol] => ADP [cytosol] + H+ [cytosol] + Phosphate [cytosol] + Phosphatidylglycerol (ditetradecanoyl, n-C14:0) [periplasm]
   Genes: SEED_fig_6666666_289157_peg_2796 or SEED_fig_6666666_289157_peg_908

147. Phosphatidylglycerol transport via ABC system (n-C14:1, periplasm)
   ATP [cytosol] + H2O [cytosol] + Phosphatidylglycerol (ditetradec-7-enoyl, n-C14:1) [cytosol] => ADP [cytosol] + H+ [cytosol] + Phosphate [cytosol] + Phosphatidylglycerol (ditetradec-7-enoyl, n-C14:1) [periplasm]
   Genes: SEED_fig_6666666_289157_peg_2796 or SEED_fig_6666666_289157_peg_908

148. Phosphatidylglycerol transport via ABC system (n-C16:0, periplasm)
   ATP [cytosol] + H2O [cytosol] + Phosphatidylglycerol (dihexadecanoyl, n-C16:0) [cytosol] => ADP [cytosol] + H+ [cytosol] + Phosphate [cytosol] + Phosphatidylglycerol (dihexadecanoyl, n-C16:0) [periplasm]
   Genes: SEED_fig_6666666_289157_peg_2796 or SEED_fig_6666666_289157_peg_908

149. Phosphatidylglycerol transport via ABC system (n-C16:1, periplasm)
   ATP [cytosol] + H2O [cytosol] + Phosphatidylglycerol (dihexadec-9-enoyl, n-C16:1) [cytosol] => ADP [cytosol] + H+ [cytosol] + Phosphate [cytosol] + Phosphatidylglycerol (dihexadec-9-enoyl, n-C16:1) [periplasm]
   Genes: SEED_fig_6666666_289157_peg_2796 or SEED_fig_6666666_289157_peg_908

150. Phosphatidylglycerol transport via ABC system (n-C18:0, periplasm)
   ATP [cytosol] + H2O [cytosol] + Phosphatidylglycerol (dioctadecanoyl, n-C18:0) [cytosol] => ADP [cytosol] + H+ [cytosol] + Phosphate [cytosol] + Phosphatidylglycerol (dioctadecanoyl, n-C18:0) [periplasm]
   Genes: SEED_fig_6666666_289157_peg_2796 or SEED_fig_6666666_289157_peg_908

151. Phosphatidylglycerol transport via ABC system (n-C18:1, periplasm)
   ATP [cytosol] + H2O [cytosol] + Phosphatidylglycerol (dioctadec-11-enoyl, n-C18:1) [cytosol] => ADP [cytosol] + H+ [cytosol] + Phosphate [cytosol] + Phosphatidylglycerol (dioctadec-11-enoyl, n-C18:1) [periplasm]
   Genes: SEED_fig_6666666_289157_peg_2796 or SEED_fig_6666666_289157_peg_908

152. Phosphatidylglycerophosphate transport via ABC system (n-C12:0, periplasm)
   ATP [cytosol] + H2O [cytosol] + Phosphatidylglycerophosphate (didodecanoyl, n-C12:0) [cytosol] => ADP [cytosol] + H+ [cytosol] + Phosphate [cytosol] + Phosphatidylglycerophosphate (didodecanoyl, n-C12:0) [periplasm]
   Genes: SEED_fig_6666666_289157_peg_2796 or SEED_fig_6666666_289157_peg_293 or SEED_fig_6666666_289157_peg_908

153. Phosphatidylglycerophosphate transport via ABC system (n-C14:0, periplasm)
   ATP [cytosol] + H2O [cytosol] + Phosphatidylglycerophosphate (ditetradecanoyl, n-C14:0) [cytosol] => ADP [cytosol] + H+ [cytosol] + Phosphate [cytosol] + Phosphatidylglycerophosphate (ditetradecanoyl, n-C14:0) [periplasm]
   Genes: SEED_fig_6666666_289157_peg_2796 or SEED_fig_6666666_289157_peg_908

154. Phosphatidylglycerophosphate transport via ABC system (n-C14:1, periplasm)
   ATP [cytosol] + H2O [cytosol] + Phosphatidylglycerophosphate (ditetradec-7-enoyl, n-C14:1) [cytosol] => ADP [cytosol] + H+ [cytosol] + Phosphate [cytosol] + Phosphatidylglycerophosphate (ditetradec-7-enoyl, n-C14:1) [periplasm]
   Genes: SEED_fig_6666666_289157_peg_2796 or SEED_fig_6666666_289157_peg_908

155. Phosphatidylglycerophosphate transport via ABC system (n-C16:0, periplasm)
   ATP [cytosol] + H2O [cytosol] + Phosphatidylglycerophosphate (dihexadecanoyl, n-C16:0) [cytosol] => ADP [cytosol] + H+ [cytosol] + Phosphate [cytosol] + Phosphatidylglycerophosphate (dihexadecanoyl, n-C16:0) [periplasm]
   Genes: SEED_fig_6666666_289157_peg_2796 or SEED_fig_6666666_289157_peg_293 or SEED_fig_6666666_289157_peg_908

156. Phosphatidylglycerophosphate transport via ABC system (n-C16:1, periplasm)
   ATP [cytosol] + H2O [cytosol] + Phosphatidylglycerophosphate (dihexadec-9-enoyl, n-C16:1) [cytosol] => ADP [cytosol] + H+ [cytosol] + Phosphate [cytosol] + Phosphatidylglycerophosphate (dihexadec-9-enoyl, n-C16:1) [periplasm]
   Genes: SEED_fig_6666666_289157_peg_2796 or SEED_fig_6666666_289157_peg_293 or SEED_fig_6666666_289157_peg_908

157. Phosphatidylglycerophosphate transport via ABC system (n-C18:0, periplasm)
   ATP [cytosol] + H2O [cytosol] + Phosphatidylglycerophosphate (dioctadecanoyl, n-C18:0) [cytosol] => ADP [cytosol] + H+ [cytosol] + Phosphate [cytosol] + Phosphatidylglycerophosphate (dioctadecanoyl, n-C18:0) [periplasm]
   Genes: SEED_fig_6666666_289157_peg_2796 or SEED_fig_6666666_289157_peg_293 or SEED_fig_6666666_289157_peg_908

158. Phosphatidylglycerophosphate transport via ABC system (n-C18:1, periplasm)
   ATP [cytosol] + H2O [cytosol] + Phosphatidylglycerophosphate (dioctadec-11-enoyl, n-C18:1) [cytosol] => ADP [cytosol] + H+ [cytosol] + Phosphate [cytosol] + Phosphatidylglycerophosphate (dioctadec-11-enoyl, n-C18:1) [periplasm]
   Genes: SEED_fig_6666666_289157_peg_2796 or SEED_fig_6666666_289157_peg_293 or SEED_fig_6666666_289157_peg_908

159. Protoheme transport via ABC system (periplasm), EC 3.6.3.41
   ATP [cytosol] + H2O [cytosol] + Protoheme [cytosol] => ADP [cytosol] + H+ [cytosol] + Phosphate [cytosol] + Protoheme [periplasm]
   Genes: (SEED_fig_6666666_289157_peg_2274 and SEED_fig_6666666_289157_peg_2278) or (SEED_fig_6666666_289157_peg_2276 and SEED_fig_6666666_289157_peg_2277) or (SEED_fig_6666666_289157_peg_2276 and SEED_fig_6666666_289157_peg_2278) or (SEED_fig_6666666_289157_peg_1536 and SEED_fig_6666666_289157_peg_1537 and SEED_fig_6666666_289157_peg_1538) or (SEED_fig_6666666_289157_peg_2274 and SEED_fig_6666666_289157_peg_2276 and SEED_fig_6666666_289157_peg_2278) or (SEED_fig_6666666_289157_peg_2276 and SEED_fig_6666666_289157_peg_2277 and SEED_fig_6666666_289157_peg_2278)

160. Pantothenate sodium symporter (periplasm)
   Sodium [periplasm] + (R)-Pantothenate [periplasm] => Sodium [cytosol] + (R)-Pantothenate [cytosol]
   Genes: SEED_fig_6666666_289157_peg_1880 or SEED_fig_6666666_289157_peg_2667

161. H+/Propionate symporter (periplasm)
   H+ [periplasm] + Propionate (n-C3:0) [periplasm] => H+ [cytosol] + Propionate (n-C3:0) [cytosol]
   Genes: SEED_fig_6666666_289157_peg_1493

162. Na+/Propionate symporter (periplasm)
   Sodium [periplasm] + Propionate (n-C3:0) [periplasm] => Sodium [cytosol] + Propionate (n-C3:0) [cytosol]
   Genes: SEED_fig_6666666_289157_peg_1493 or SEED_fig_6666666_289157_peg_1731

163. L-proline transport via ABC system (periplasm)
   ATP [cytosol] + H2O [cytosol] + L-Proline [periplasm] => ADP [cytosol] + H+ [cytosol] + Phosphate [cytosol] + L-Proline [cytosol]
   Genes: SEED_fig_6666666_289157_peg_51 or (SEED_fig_6666666_289157_peg_1262 and SEED_fig_6666666_289157_peg_414) or (SEED_fig_6666666_289157_peg_1870 and SEED_fig_6666666_289157_peg_1871) or (SEED_fig_6666666_289157_peg_2631 and SEED_fig_6666666_289157_peg_2633) or (SEED_fig_6666666_289157_peg_1869 and SEED_fig_6666666_289157_peg_1870 and SEED_fig_6666666_289157_peg_1871) or (SEED_fig_6666666_289157_peg_1869 and SEED_fig_6666666_289157_peg_1871 and SEED_fig_6666666_289157_peg_427) or (SEED_fig_6666666_289157_peg_444 and SEED_fig_6666666_289157_peg_445 and SEED_fig_6666666_289157_peg_446) or (SEED_fig_6666666_289157_peg_444 and SEED_fig_6666666_289157_peg_446 and SEED_fig_6666666_289157_peg_447) or (SEED_fig_6666666_289157_peg_2859 and SEED_fig_6666666_289157_peg_2860 and SEED_fig_6666666_289157_peg_2861 and SEED_fig_6666666_289157_peg_2862)

164. L-proline reversible transport via proton symport (periplasm)
   H+ [periplasm] + L-Proline [periplasm] <=> H+ [cytosol] + L-Proline [cytosol]
   Genes: SEED_fig_6666666_289157_peg_2162 or SEED_fig_6666666_289157_peg_3331

165. L-Prolinylglycine (Pro-Gly) transport via ABC system (periplasm)
   ATP [cytosol] + H2O [cytosol] + L-Prolinylglycine [periplasm] => ADP [cytosol] + H+ [cytosol] + Phosphate [cytosol] + L-Prolinylglycine [cytosol]
   Genes: (SEED_fig_6666666_289157_peg_1858 and SEED_fig_6666666_289157_peg_3064) or (SEED_fig_6666666_289157_peg_1858 and SEED_fig_6666666_289157_peg_3064 and SEED_fig_6666666_289157_peg_3066) or (SEED_fig_6666666_289157_peg_1858 and SEED_fig_6666666_289157_peg_3063 and SEED_fig_6666666_289157_peg_3064 and SEED_fig_6666666_289157_peg_3066) or (SEED_fig_6666666_289157_peg_3063 and SEED_fig_6666666_289157_peg_3064 and SEED_fig_6666666_289157_peg_3066 and SEED_fig_6666666_289157_peg_3067)

166. Na+/Proline-L symporter (periplasm)
   Sodium [periplasm] + L-Proline [periplasm] => Sodium [cytosol] + L-Proline [cytosol]
   Genes: SEED_fig_6666666_289157_peg_1731

167. Putrescine transport via ABC system (periplasm), EC 3.6.3.31
   ATP [cytosol] + H2O [cytosol] + Putrescine [periplasm] => ADP [cytosol] + H+ [cytosol] + Phosphate [cytosol] + Putrescine [cytosol]
   Genes: SEED_fig_6666666_289157_peg_69 or SEED_fig_6666666_289157_peg_71 or (SEED_fig_6666666_289157_peg_1187 and SEED_fig_6666666_289157_peg_71) or (SEED_fig_6666666_289157_peg_69 and SEED_fig_6666666_289157_peg_71) or (SEED_fig_6666666_289157_peg_69 and SEED_fig_6666666_289157_peg_73) or (SEED_fig_6666666_289157_peg_69 and SEED_fig_6666666_289157_peg_81) or (SEED_fig_6666666_289157_peg_70 and SEED_fig_6666666_289157_peg_71) or (SEED_fig_6666666_289157_peg_1187 and SEED_fig_6666666_289157_peg_3336 and SEED_fig_6666666_289157_peg_71) or (SEED_fig_6666666_289157_peg_1187 and SEED_fig_6666666_289157_peg_70 and SEED_fig_6666666_289157_peg_71) or (SEED_fig_6666666_289157_peg_1771 and SEED_fig_6666666_289157_peg_1772 and SEED_fig_6666666_289157_peg_1773 and SEED_fig_6666666_289157_peg_1774) or (SEED_fig_6666666_289157_peg_3012 and SEED_fig_6666666_289157_peg_3013 and SEED_fig_6666666_289157_peg_3014 and SEED_fig_6666666_289157_peg_3015)

168. Pyridoxamine import
   Pyridoxamine [periplasm] => Pyridoxamine [cytosol]

169. Pyridoxine import
   Pyridoxine [periplasm] => Pyridoxine [cytosol]

170. Pyruvate transport via sodium symport
   Sodium [periplasm] + Pyruvate [periplasm] => Sodium [cytosol] + Pyruvate [cytosol]
   Genes: SEED_fig_6666666_289157_peg_1493

171. D-ribose transport via ABC system (periplasm), EC 3.6.3.17
   ATP [cytosol] + H2O [cytosol] + D-Ribose [periplasm] => ADP [cytosol] + H+ [cytosol] + Phosphate [cytosol] + D-Ribose [cytosol]
   Genes: SEED_fig_6666666_289157_peg_2660 or SEED_fig_6666666_289157_peg_3105 or (SEED_fig_6666666_289157_peg_2660 and SEED_fig_6666666_289157_peg_3105) or (SEED_fig_6666666_289157_peg_2660 and SEED_fig_6666666_289157_peg_3178) or (SEED_fig_6666666_289157_peg_3178 and SEED_fig_6666666_289157_peg_3179) or (SEED_fig_6666666_289157_peg_3178 and SEED_fig_6666666_289157_peg_3179 and SEED_fig_6666666_289157_peg_3181) or (SEED_fig_6666666_289157_peg_3179 and SEED_fig_6666666_289157_peg_3180 and SEED_fig_6666666_289157_peg_3181) or (SEED_fig_6666666_289157_peg_3178 and SEED_fig_6666666_289157_peg_3179 and SEED_fig_6666666_289157_peg_3180 and SEED_fig_6666666_289157_peg_3181)

172. Salmochelin S4 transport via ABC system periplasm
   ATP [cytosol] + H2O [cytosol] + Salmochelin-S4 [cytosol] => ADP [cytosol] + H+ [cytosol] + Phosphate [cytosol] + Salmochelin-S4 [periplasm]
   Genes: SEED_fig_6666666_289157_peg_2796

173. Salicin transport via PEPPyr  periplasm
   Phosphoenolpyruvate [cytosol] + Salicin [periplasm] => Pyruvate [cytosol] + Salicin 6-phosphate [cytosol]
   Genes: SEED_fig_6666666_289157_peg_3510

174. L-serine via sodium symport (periplasm)
   Sodium [periplasm] + L-Serine [periplasm] => Sodium [cytosol] + L-Serine [cytosol]
   Genes: SEED_fig_6666666_289157_peg_3184

175. Sulfite transport via ABC system (periplasm)
   ATP [cytosol] + H2O [cytosol] + Sulfite [periplasm] => ADP [cytosol] + H+ [cytosol] + Phosphate [cytosol] + Sulfite [cytosol]
   Genes: SEED_fig_6666666_289157_peg_2709 and SEED_fig_6666666_289157_peg_3333

176. D Tartrate facilitated transport periplasm
   D-tartrate [periplasm] <=> D-tartrate [cytosol]

177. Taurine transport via ABC system (periplasm), EC 3.6.3.36
   ATP [cytosol] + H2O [cytosol] + Taurine [periplasm] => ADP [cytosol] + H+ [cytosol] + Phosphate [cytosol] + Taurine [cytosol]
   Genes: SEED_fig_6666666_289157_peg_165 or SEED_fig_6666666_289157_peg_1809 or SEED_fig_6666666_289157_peg_1893 or SEED_fig_6666666_289157_peg_1894 or SEED_fig_6666666_289157_peg_4 or (SEED_fig_6666666_289157_peg_165 and SEED_fig_6666666_289157_peg_1808) or (SEED_fig_6666666_289157_peg_165 and SEED_fig_6666666_289157_peg_1894)

178. Thiamine transport via ABC system (periplasm)
   ATP [cytosol] + H2O [cytosol] + Thiamin [periplasm] => ADP [cytosol] + H+ [cytosol] + Phosphate [cytosol] + Thiamin [cytosol]
   Genes: SEED_fig_6666666_289157_peg_165

179. Trehalose transport via PEP:Pyr PTS (periplasm), EC 2.7.1.69
   Phosphoenolpyruvate [cytosol] + Trehalose [periplasm] => Pyruvate [cytosol] + Alpha,alpha'-Trehalose 6-phosphate [cytosol]
   Genes: SEED_fig_6666666_289157_peg_1132

180. UHBZ1t LPAREN pp RPAREN
   H+ [periplasm] + 4-Hydroxybenzoate [periplasm] <=> 4-Hydroxybenzoate [cytosol] + H+ [cytosol]

181. L-valine transport via ABC system (periplasm)
   ATP [cytosol] + H2O [cytosol] + L-Valine [periplasm] => ADP [cytosol] + H+ [cytosol] + Phosphate [cytosol] + L-Valine [cytosol]
   Genes: (SEED_fig_6666666_289157_peg_1258 and SEED_fig_6666666_289157_peg_1261 and SEED_fig_6666666_289157_peg_1262) or (SEED_fig_6666666_289157_peg_3277 and SEED_fig_6666666_289157_peg_3278 and SEED_fig_6666666_289157_peg_3281) or (SEED_fig_6666666_289157_peg_2859 and SEED_fig_6666666_289157_peg_2860 and SEED_fig_6666666_289157_peg_2861 and SEED_fig_6666666_289157_peg_2862) or (SEED_fig_6666666_289157_peg_3277 and SEED_fig_6666666_289157_peg_3278 and SEED_fig_6666666_289157_peg_3280 and SEED_fig_6666666_289157_peg_3281) or (SEED_fig_6666666_289157_peg_3277 and SEED_fig_6666666_289157_peg_3278 and SEED_fig_6666666_289157_peg_3279 and SEED_fig_6666666_289157_peg_3280 and SEED_fig_6666666_289157_peg_3281)

182. L-valine reversible transport via proton symport (periplasm)
   H+ [periplasm] + L-Valine [periplasm] <=> H+ [cytosol] + L-Valine [cytosol]
   Genes: SEED_fig_6666666_289157_peg_1706

183. Vanillateproton symport transport
   H+ [periplasm] + Vanillate [periplasm] <=> H+ [cytosol] + Vanillate [cytosol]
   Genes: SEED_fig_6666666_289157_peg_3183

184. Xanthine transport in via proton symport (periplasm)
   H+ [periplasm] + Xanthine [periplasm] => H+ [cytosol] + Xanthine [cytosol]
   Genes: SEED_fig_6666666_289157_peg_2481

185. D-xylose transport via ABC system (periplasm)
   ATP [cytosol] + H2O [cytosol] + D-Xylose [periplasm] => ADP [cytosol] + H+ [cytosol] + Phosphate [cytosol] + D-Xylose [cytosol]
   Genes: SEED_fig_6666666_289157_peg_2661

186. D-xylose transport in via proton symport (periplasm)
   H+ [periplasm] + D-Xylose [periplasm] => H+ [cytosol] + D-Xylose [cytosol]
   Genes: SEED_fig_6666666_289157_peg_2654 or SEED_fig_6666666_289157_peg_3251

187. L-xylulose transport in via proton symport (periplasm)
   H+ [periplasm] + L-Xylulose [periplasm] => H+ [cytosol] + L-Xylulose [cytosol]
   Genes: SEED_fig_6666666_289157_peg_394 or (SEED_fig_6666666_289157_peg_385 and SEED_fig_6666666_289157_peg_386) or (SEED_fig_6666666_289157_peg_386 and SEED_fig_6666666_289157_peg_387) or (SEED_fig_6666666_289157_peg_3127 and SEED_fig_6666666_289157_peg_386 and SEED_fig_6666666_289157_peg_387) or (SEED_fig_6666666_289157_peg_385 and SEED_fig_6666666_289157_peg_386 and SEED_fig_6666666_289157_peg_387)

188. Zinc transport out via antiport (periplasm)
   Zinc [cytosol] + H+ [periplasm] + Potassium [periplasm] => H+ [cytosol] + Potassium [cytosol] + Zinc [periplasm]
   Genes: SEED_fig_6666666_289157_peg_163 or (SEED_fig_6666666_289157_peg_1038 and SEED_fig_6666666_289157_peg_462) or (SEED_fig_6666666_289157_peg_1038 and SEED_fig_6666666_289157_peg_163 and SEED_fig_6666666_289157_peg_462)

189. L-arabinose transport via ABC system (periplasm), EC 3.6.3.17
   ATP [cytosol] + H2O [cytosol] + L-Arabinose [periplasm] => ADP [cytosol] + L-Arabinose [cytosol] + H+ [cytosol] + Phosphate [cytosol]
   Genes: SEED_fig_6666666_289157_peg_2660

190. L-arabinose transport via proton antiport (periplasm)
   L-Arabinose [cytosol] + H+ [periplasm] => H+ [cytosol] + L-Arabinose [periplasm]
   Genes: SEED_fig_6666666_289157_peg_3356

191. L-arginine transport via ABC system (periplasm), EC 3.6.3.21
   ATP [cytosol] + H2O [cytosol] + L-Arginine [periplasm] => ADP [cytosol] + L-Arginine [cytosol] + H+ [cytosol] + Phosphate [cytosol]
   Genes: SEED_fig_6666666_289157_peg_165 or SEED_fig_6666666_289157_peg_930 or (SEED_fig_6666666_289157_peg_2466 and SEED_fig_6666666_289157_peg_2468) or (SEED_fig_6666666_289157_peg_930 and SEED_fig_6666666_289157_peg_934) or (SEED_fig_6666666_289157_peg_932 and SEED_fig_6666666_289157_peg_934) or (SEED_fig_6666666_289157_peg_1000 and SEED_fig_6666666_289157_peg_930 and SEED_fig_6666666_289157_peg_932) or (SEED_fig_6666666_289157_peg_1000 and SEED_fig_6666666_289157_peg_931 and SEED_fig_6666666_289157_peg_932) or (SEED_fig_6666666_289157_peg_930 and SEED_fig_6666666_289157_peg_932 and SEED_fig_6666666_289157_peg_934) or (SEED_fig_6666666_289157_peg_2859 and SEED_fig_6666666_289157_peg_2860 and SEED_fig_6666666_289157_peg_2861 and SEED_fig_6666666_289157_peg_2862) or (SEED_fig_6666666_289157_peg_931 and SEED_fig_6666666_289157_peg_932 and SEED_fig_6666666_289157_peg_934 and SEED_fig_6666666_289157_peg_999)

192. L-arginine transport out via proton antiport (cytoplasm to periplasm)
   L-Arginine [cytosol] + H+ [periplasm] => H+ [cytosol] + L-Arginine [periplasm]
   Genes: SEED_fig_6666666_289157_peg_702

193. Chromate transport via ABC system (periplasm)
   ATP [cytosol] + H2O [cytosol] + Chromate [periplasm] => ADP [cytosol] + H+ [cytosol] + Phosphate [cytosol] + Chromate [cytosol]
   Genes: SEED_fig_6666666_289157_peg_2709 and SEED_fig_6666666_289157_peg_3333

194. Chromate transport out via proton antiport (cytoplasm to periplasm)
   H+ [periplasm] + Chromate [cytosol] => H+ [cytosol] + Chromate [periplasm]
   Genes: SEED_fig_6666666_289157_peg_3340

195. L-cysteine export via ABC system (cytoplasm to periplasm), EC 3.6.3.21
   ATP [cytosol] + L-Cysteine [cytosol] + H2O [cytosol] => ADP [cytosol] + H+ [cytosol] + Phosphate [cytosol] + L-Cysteine [periplasm]
   Genes: SEED_fig_6666666_289157_peg_2138 and SEED_fig_6666666_289157_peg_2139

196. L-cysteine uptake via ABC system (periplasm), EC 3.6.3.21
   ATP [cytosol] + H2O [cytosol] + L-Cysteine [periplasm] => ADP [cytosol] + L-Cysteine [cytosol] + H+ [cytosol] + Phosphate [cytosol]
   Genes: SEED_fig_6666666_289157_peg_1699 and SEED_fig_6666666_289157_peg_1700 and SEED_fig_6666666_289157_peg_1701

197. L-cysteine export via facilitated transport
   L-Cysteine [cytosol] => L-Cysteine [periplasm]
   Genes: SEED_fig_6666666_289157_peg_1309 or SEED_fig_6666666_289157_peg_1800 or SEED_fig_6666666_289157_peg_699

198. D-arabinose transport via ABC system (periplasm)
   ATP [cytosol] + H2O [cytosol] + D Arabinose [periplasm] => ADP [cytosol] + H+ [cytosol] + Phosphate [cytosol] + D Arabinose [cytosol]
   Genes: SEED_fig_6666666_289157_peg_2660

199. D-arabinose transport via proton antiport (periplasm)
   H+ [periplasm] + D Arabinose [cytosol] => H+ [cytosol] + D Arabinose [periplasm]
   Genes: SEED_fig_6666666_289157_peg_3356 or SEED_fig_6666666_289157_peg_956

200. Formate transport via proton symport (uptake only, periplasm)
   Formate [periplasm] + H+ [periplasm] => Formate [cytosol] + H+ [cytosol]
   Genes: SEED_fig_6666666_289157_peg_1235

201. Formate transport via diffusion (cytoplasm to periplasm)
   Formate [cytosol] => Formate [periplasm]
   Genes: SEED_fig_6666666_289157_peg_1235

202. Oxalate:Formate antiporter (periplasm)
   Formate [cytosol] + Oxalate [periplasm] <=> Oxalate [cytosol] + Formate [periplasm]

203. Glutathione export via ABC system (cytoplasm to periplasm)
   ATP [cytosol] + Reduced glutathione [cytosol] + H2O [cytosol] => ADP [cytosol] + H+ [cytosol] + Phosphate [cytosol] + Reduced glutathione [periplasm]
   Genes: SEED_fig_6666666_289157_peg_2795 or (SEED_fig_6666666_289157_peg_2138 and SEED_fig_6666666_289157_peg_2139)

204. Reduced glutathione via ABC system (periplasm)
   ATP [cytosol] + H2O [cytosol] + Reduced glutathione [periplasm] => ADP [cytosol] + Reduced glutathione [cytosol] + H+ [cytosol] + Phosphate [cytosol]
   Genes: (SEED_fig_6666666_289157_peg_1439 and SEED_fig_6666666_289157_peg_1856) or (SEED_fig_6666666_289157_peg_1439 and SEED_fig_6666666_289157_peg_1856 and SEED_fig_6666666_289157_peg_3067) or (SEED_fig_6666666_289157_peg_1439 and SEED_fig_6666666_289157_peg_2570 and SEED_fig_6666666_289157_peg_3067)

205. L-lysine transport via ABC system (periplasm), EC 3.6.3.21
   ATP [cytosol] + H2O [cytosol] + L-Lysine [periplasm] => ADP [cytosol] + H+ [cytosol] + L-Lysine [cytosol] + Phosphate [cytosol]
   Genes: (SEED_fig_6666666_289157_peg_2466 and SEED_fig_6666666_289157_peg_2468) or (SEED_fig_6666666_289157_peg_930 and SEED_fig_6666666_289157_peg_934) or (SEED_fig_6666666_289157_peg_932 and SEED_fig_6666666_289157_peg_934) or (SEED_fig_6666666_289157_peg_1000 and SEED_fig_6666666_289157_peg_930 and SEED_fig_6666666_289157_peg_932) or (SEED_fig_6666666_289157_peg_1000 and SEED_fig_6666666_289157_peg_931 and SEED_fig_6666666_289157_peg_932) or (SEED_fig_6666666_289157_peg_2774 and SEED_fig_6666666_289157_peg_3414 and SEED_fig_6666666_289157_peg_999) or (SEED_fig_6666666_289157_peg_930 and SEED_fig_6666666_289157_peg_932 and SEED_fig_6666666_289157_peg_934) or (SEED_fig_6666666_289157_peg_931 and SEED_fig_6666666_289157_peg_934 and SEED_fig_6666666_289157_peg_999) or (SEED_fig_6666666_289157_peg_931 and SEED_fig_6666666_289157_peg_932 and SEED_fig_6666666_289157_peg_934 and SEED_fig_6666666_289157_peg_999)

206. L-lysine transport out via proton antiport (cytoplasm to periplasm)
   L-Lysine [cytosol] + H+ [periplasm] => H+ [cytosol] + L-Lysine [periplasm]
   Genes: SEED_fig_6666666_289157_peg_3497 or SEED_fig_6666666_289157_peg_702

207. Melibiose transport in via symport (periplasm)
   H+ [periplasm] + Melibiose [periplasm] => H+ [cytosol] + Melibiose [cytosol]
   Genes: SEED_fig_6666666_289157_peg_3214

208. Melibiose transport in via antiport (periplasm)
   Melibiose [cytosol] + H+ [periplasm] => H+ [cytosol] + Melibiose [periplasm]
   Genes: SEED_fig_6666666_289157_peg_3356

209. Spermidine transport via ABC system (periplasm), EC 3.6.3.31
   ATP [cytosol] + H2O [cytosol] + Spermidine [periplasm] => ADP [cytosol] + H+ [cytosol] + Phosphate [cytosol] + Spermidine [cytosol]
   Genes: SEED_fig_6666666_289157_peg_69 or (SEED_fig_6666666_289157_peg_1771 and SEED_fig_6666666_289157_peg_1772 and SEED_fig_6666666_289157_peg_1773 and SEED_fig_6666666_289157_peg_1774) or (SEED_fig_6666666_289157_peg_3012 and SEED_fig_6666666_289157_peg_3013 and SEED_fig_6666666_289157_peg_3014 and SEED_fig_6666666_289157_peg_3015)

210. Spermidine transport out via proton antiport (periplasm)
   Spermidine [cytosol] + H+ [periplasm] => H+ [cytosol] + Spermidine [periplasm]
   Genes: SEED_fig_6666666_289157_peg_1294

211. L-threonine transport via ABC system (periplasm)
   ATP [cytosol] + H2O [cytosol] + L-Threonine [periplasm] => ADP [cytosol] + H+ [cytosol] + Phosphate [cytosol] + L-Threonine [cytosol]
   Genes: (SEED_fig_6666666_289157_peg_3277 and SEED_fig_6666666_289157_peg_3278 and SEED_fig_6666666_289157_peg_3281) or (SEED_fig_6666666_289157_peg_3277 and SEED_fig_6666666_289157_peg_3278 and SEED_fig_6666666_289157_peg_3280 and SEED_fig_6666666_289157_peg_3281) or (SEED_fig_6666666_289157_peg_3277 and SEED_fig_6666666_289157_peg_3278 and SEED_fig_6666666_289157_peg_3279 and SEED_fig_6666666_289157_peg_3280 and SEED_fig_6666666_289157_peg_3281)

212. L-threonine efflux transport via proton antiport (periplasm)
   L-Threonine [cytosol] + H+ [periplasm] => H+ [cytosol] + L-Threonine [periplasm]
   Genes: SEED_fig_6666666_289157_peg_1549 or SEED_fig_6666666_289157_peg_2566

213. L-threonine  via sodium symport (periplasm)
   Sodium [periplasm] + L-Threonine [periplasm] => Sodium [cytosol] + L-Threonine [cytosol]
   Genes: SEED_fig_6666666_289157_peg_3184